MetaCyc:3-dehydroquinate biosynthesis I in an organism or community that the file does not name
Subsystem of Model Exported from COBRA Toolbox (emilpaulitz/PCM), a genome-scale metabolic model of an organism or community that the file does not name. It holds 7 reactions and 4 genes.

1. Phosphoenolpyruvate:D-erythrose-4-phosphate C-(1-carboxyvinyl)transferase (phosphate hydrolysing, 2-carboxy-2-oxoethyl-forming), EC 2.5.1.54
   H2O, water + Phosphoenolpyruvate + Erythrose 4-phosphate + 0.1111 prot_G00235 => Orthophosphate + 3-Deoxy-D-arabino-heptulosonate-7-phosphate  (chloroplast)
   Genes: ATws_4_1G30930

2. Phosphoenolpyruvate:D-erythrose-4-phosphate C-(1-carboxyvinyl)transferase (phosphate hydrolysing, 2-carboxy-2-oxoethyl-forming) (reversible), EC 2.5.1.54
   Orthophosphate + 3-Deoxy-D-arabino-heptulosonate-7-phosphate + 0.1111 prot_G00235 => H2O, water + Phosphoenolpyruvate + Erythrose 4-phosphate  (chloroplast)
   Genes: ATws_4_1G30930

3. Phosphoenolpyruvate:D-erythrose-4-phosphate C-(1-carboxyvinyl)transferase (phosphate hydrolysing, 2-carboxy-2-oxoethyl-forming), EC 2.5.1.54
   H2O, water + Phosphoenolpyruvate + Erythrose 4-phosphate + 0.106965 prot_G01029 => Orthophosphate + 3-Deoxy-D-arabino-heptulosonate-7-phosphate  (chloroplast)
   Genes: ATws_4_4G40760

4. Phosphoenolpyruvate:D-erythrose-4-phosphate C-(1-carboxyvinyl)transferase (phosphate hydrolysing, 2-carboxy-2-oxoethyl-forming) (reversible), EC 2.5.1.54
   Orthophosphate + 3-Deoxy-D-arabino-heptulosonate-7-phosphate + 0.106965 prot_G01029 => H2O, water + Phosphoenolpyruvate + Erythrose 4-phosphate  (chloroplast)
   Genes: ATws_4_4G40760

5. Phosphoenolpyruvate:D-erythrose-4-phosphate C-(1-carboxyvinyl)transferase (phosphate hydrolysing, 2-carboxy-2-oxoethyl-forming), EC 2.5.1.54
   H2O, water + Phosphoenolpyruvate + Erythrose 4-phosphate + 0.110316 prot_G01066 => Orthophosphate + 3-Deoxy-D-arabino-heptulosonate-7-phosphate  (chloroplast)
   Genes: ATws_4_4G47200

6. Phosphoenolpyruvate:D-erythrose-4-phosphate C-(1-carboxyvinyl)transferase (phosphate hydrolysing, 2-carboxy-2-oxoethyl-forming) (reversible), EC 2.5.1.54
   Orthophosphate + 3-Deoxy-D-arabino-heptulosonate-7-phosphate + 0.110316 prot_G01066 => H2O, water + Phosphoenolpyruvate + Erythrose 4-phosphate  (chloroplast)
   Genes: ATws_4_4G47200

7. 2-Dehydro-3-deoxy-D-arabino-heptonate 7-phosphate phosphate-lyase (cyclyzing), EC 4.2.3.4
   3-Deoxy-D-arabino-heptulosonate-7-phosphate + 0.000445233 prot_G01241 => Orthophosphate + 3-Dehydroquinate  (chloroplast)
   Genes: ATws_4_5G64550